One subsystem of KBase model GCF_000185805.1, a genome-scale metabolic model of Thermovibrio ammonificans HB-1: 17 reactions and 17 genes.
The model file names no subsystems; reactions are grouped by the subsystem or pathway that their identifiers have in BiGG, VMH, KEGG or MetaCyc, so a group may be only a fragment of its pathway.

reaction | equation | compartment | EC | gene rule | PMID
D-glyceraldehyde-3-phosphate:ferredoxin oxidoreductase | H2O + Glyceraldehyde3-phosphate + Oxidizedferredoxin ⇌ 3 H+ + 3-Phosphoglycerate + Reducedferredoxin | cytosol | 1.2.7.5, 1.2.7.6 | THEAM_RS01935 | -
ATP:3-phospho-D-glycerate 1-phosphotransferase | ATP + 3-Phosphoglycerate ⇌ ADP + 1,3-Bisphospho-D-glycerate | cytosol | 2.7.2.3 | THEAM_RS01060 | -
D-Glyceraldehyde-3-phosphate:NAD+ oxidoreductase(phosphorylating) | NAD + Phosphate + Glyceraldehyde3-phosphate ⇌ NADH + H+ + 1,3-Bisphospho-D-glycerate | cytosol | 1.2.1.12, 1.2.1.59 | THEAM_RS06310 | -
3-Phospho-D-glyceroyl phosphate phosphohydrolase | H2O + 1,3-Bisphospho-D-glycerate → Phosphate + H+ + 3-Phosphoglycerate | cytosol | 3.6.1.7 | THEAM_RS01830 | -
2-Phospho-D-glycerate 2,3-phosphomutase | 2-Phospho-D-glycerate ⇌ 3-Phosphoglycerate | cytosol | 5.4.2.1, 5.4.2.11, 5.4.2.12 | THEAM_RS06760 or THEAM_RS03275 | -
ATP:pyruvate 2-O-phosphotransferase | ATP + Pyruvate ⇌ ADP + Phosphoenolpyruvate + H+ | cytosol | 2.7.1.40 | THEAM_RS06435 | -
2-phospho-D-glycerate hydro-lyase (phosphoenolpyruvate-forming) | 2-Phospho-D-glycerate ⇌ H2O + Phosphoenolpyruvate | cytosol | 4.2.1.11 | THEAM_RS02975 | -
D-glyceraldehyde-3-phosphate aldose-ketose-isomerase | Glyceraldehyde3-phosphate ⇌ Glycerone-phosphate | cytosol | 5.3.1.1 | THEAM_RS03325 | -
glycogen synthase (ADPGlc) | ADPglucose + glycogen(n-1) ⇌ ADP + Glycogen | cytosol | 2.4.1.21 | THEAM_RS04930 | -
ATP:beta-D-glucose 6-phosphotransferase | ATP + beta-D-Glucose ⇌ ADP + H+ + beta-D-Glucose 6-phosphate | cytosol | 2.7.1.1, 2.7.1.2 | THEAM_RS04945 | -
beta-D-Glucose 6-phosphate ketol-isomerase | beta-D-Glucose 6-phosphate ⇌ D-fructose-6-phosphate | cytosol | 5.3.1.9 | THEAM_RS04900 | -
alpha-D-Glucose 6-phosphate ketol-isomerase | D-glucose-6-phosphate ⇌ beta-D-Glucose 6-phosphate | cytosol | 5.1.3.15, 5.3.1.9 | THEAM_RS04900 | -
Ethanol:NAD+ oxidoreductase | NAD + Ethanol ⇌ NADH + H+ + Acetaldehyde | cytosol | 1.1.1.1, 1.1.1.71 | THEAM_RS04575 | -
Acetaldehyde:NAD+ oxidoreductase | H2O + NAD + Acetaldehyde → NADH + Acetate + 2 H+ | cytosol | 1.2.1.3, 1.2.1.5 | THEAM_RS02515 | -
Acetate:CoA ligase (AMP-forming) | ATP + CoA + Acetate ⇌ PPi + AMP + Acetyl-CoA + H+ | cytosol | 6.2.1.1 | THEAM_RS02795 | -
pyruvate:thiamin diphosphate acetaldehydetransferase (decarboxylating) | Pyruvate + TPP + H+ → CO2 + 2-Hydroxyethyl-ThPP | cytosol | 1.2.4.1, 2.2.1.6, 4.1.1.1 | THEAM_RS02370 and THEAM_RS02375 | -
alpha-D-Glucose 1-phosphate 1,6-phosphomutase | D-glucose-6-phosphate → Glucose-1-phosphate | cytosol | 5.4.2.2, 5.4.2.5 | - | -

Subsystem: Glycolysis / Gluconeogenesis